Tryptophan metabolism in Pseudoxanthomonas spadix BD-a59
Subsystem of KBase model GCF_000233915.3, a genome-scale metabolic model of Pseudoxanthomonas spadix BD-a59. It holds 7 reactions and 6 genes.
The model file names no subsystems; reactions are grouped by the subsystem or pathway that their identifiers have in BiGG, VMH, KEGG or MetaCyc, so a group may be only a fragment of its pathway.

1. Indole-3-acetamide amidohydrolase, EC 3.5.1.4
   H2O + Indole-3-acetamide => NH3 + Indoleacetate  (cytosol)
   Genes: DSC_RS08100 and DSC_RS09235

2. L-tryptophan:oxygen 2,3-oxidoreductase (decyclizing), EC 1.13.11.11, 1.13.11.52
   O2 + L-Tryptophan => N-Formylkynurenine  (cytosol)
   Genes: DSC_RS14505

3. 3-Hydroxy-L-kynurenine hydrolase, EC 3.7.1.3
   H2O + 3-Hydroxy-L-kynurenine => L-Alanine + H+ + 3-Hydroxyanthranilate  (cytosol)
   Genes: DSC_RS07340

4. L-Kynurenine hydrolase, EC 3.7.1.3
   L-Alanine + H+ + Anthranilate => H2O + L-Kynurenine  (cytosol)

5. L-Kynurenine,NADPH:oxygen oxidoreductase (3-hydroxylating), EC 1.14.13.9
   NADPH + O2 + H+ + L-Kynurenine => H2O + NADP + 3-Hydroxy-L-kynurenine  (cytosol)
   Genes: DSC_RS07335

6. 3-Hydroxyanthranilate:oxygen 3,4-oxidoreductase (decyclizing), EC 1.13.11.6
   O2 + 3-Hydroxyanthranilate => H+ + 2-Amino-3-carboxymuconate semialdehyde  (cytosol)
   Genes: DSC_RS07345

7. rxn02989
   2-Amino-3-carboxymuconate semialdehyde => H2O + Quinolinate  (cytosol)
   Genes: DSC_RS07345